Propanoate metabolism in Aliarcobacter butzleri RM4018
Subsystem of 367737.6 (emmamglass/PATHGENN), a genome-scale metabolic model of Aliarcobacter butzleri RM4018. It holds 9 reactions and 10 genes.
The model file names no subsystems; reactions are grouped by the subsystem or pathway that their identifiers have in BiGG, VMH, KEGG or MetaCyc, so a group may be only a fragment of its pathway.
Identifiers like abu:Abu_0494 are KEGG genes, often of other species, which seem to stand in for this genome's matching genes.

reaction | equation | compartment | EC | gene rule | PMID
ATP:propanoate phosphotransferase | Propionate + ATP ⇌ Propionyl phosphate + ADP | cytosol | 2.7.2.1, 2.7.2.15 | abu:Abu_0494 or abu:Abu_0492 or abu:Abu_0496 | -
PTAALT-RXN | Phosphate + Propionyl-CoA ⇌ CoA + Propionyl phosphate | cytosol | 2.3.1.-, 2.3.1.222, 2.3.1.8 | abu:Abu_0493 | -
R02528 | NADPH + 2-Oxopropanal + H+ ⇌ NADP + Acetol | cytosol | 1.1.1.- | abu:Abu_0784 | -
1-Aminocyclopropane-1-Carboxylate Deaminase | 1-Aminocyclopropane-1-carboxylate + H2O ⇌ NH3 + 2-Oxobutyrate | cytosol | 3.5.99.7, 4.1.99.4- | abu:Abu_0382 | -
2-Methylisocitrate Dehydratase | cis-2-Methylaconitate + H2O ⇌ Methylisocitrate | cytosol | 4.2.1.99 | abu:Abu_1439 | -
(2S,3R)-3-Hydroxybutane-1,2,3-tricarboxylate pyruvate-lyase | Methylisocitrate ⇌ Pyruvate + Succinate | cytosol | 4.1.3.30 | abu:Abu_0276 | -
ATP:propanoate adenyltransferase | ATP + Propionate → Propionyladenylate + PPi | cytosol | 6.2.1.1, 6.2.1.17 | abu:Abu_1925 | -
Propionyladenylate:Coa Propionyltransferase | CoA + Propionyladenylate ⇌ AMP + H+ + Propionyl-CoA | cytosol | 6.2.1.1, 6.2.1.17 | abu:Abu_1925 | -
Propanoyl-Coa:Oxaloacetate C-Propanoyltransferase | H2O + Oxaloacetate + Propionyl-CoA → 2-Methylcitrate + CoA + H+ | cytosol | 2.3.3.5, 4.1.3.31 | abu:Abu_0277 | -

Genes: abu:Abu_0494, abu:Abu_0492, abu:Abu_0496, abu:Abu_0784, abu:Abu_0382, abu:Abu_0276, abu:Abu_1439, abu:Abu_1925, abu:Abu_0493, abu:Abu_0277